A KEGG organism pathway
Organism: Acinetobacter baumannii TYTH-1 (Prokaryotes > Bacteria > other Gammaproteobacteria > Acinetobacter)
Genes are placed on KEGG's reference pathway by orthology. The organism may not use every step.

Reaction sequence 1:
1. 5-Phospho-alpha-D-ribose 1-diphosphate <=> 1-(5-Phospho-D-ribosyl)-ATP. 1-(5-Phospho-D-ribosyl)-ATP + Diphosphate <=> ATP + 5-Phospho-alpha-D-ribose 1-diphosphate (R01071, EC 2.4.2.17). Catalysed by ATP phosphoribosyltransferase: M3Q_876; ATP phosphoribosyltransferase regulatory subunit: M3Q_1533.
2. 1-(5-Phospho-D-ribosyl)-ATP => Phosphoribosyl-AMP. 1-(5-Phospho-D-ribosyl)-ATP + H2O <=> Phosphoribosyl-AMP + Diphosphate (R04035, EC 3.6.1.31). Catalysed by phosphoribosyl-AMP cyclohydrolase / phosphoribosyl-ATP pyrophosphohydrolase: M3Q_604.
3. Phosphoribosyl-AMP => 5-(5-Phospho-D-ribosylaminoformimino)-1-(5-phosphoribosyl)-imidazole-4-carboxamide. Phosphoribosyl-AMP + H2O <=> 5-(5-Phospho-D-ribosylaminoformimino)-1-(5-phosphoribosyl)-imidazole-4-carboxamide (R04037, EC 3.5.4.19). Catalysed by phosphoribosyl-AMP cyclohydrolase / phosphoribosyl-ATP pyrophosphohydrolase: M3Q_604.
4. 5-(5-Phospho-D-ribosylaminoformimino)-1-(5-phosphoribosyl)-imidazole-4-carboxamide <=> N-(5'-Phospho-D-1'-ribulosylformimino)-5-amino-1-(5''-phospho-D-ribosyl)-4-imidazolecarboxamide (R04640, EC 5.3.1.16). Catalysed by phosphoribosylformimino-5-aminoimidazole carboxamide ribotide isomerase: M3Q_3671.
5. N-(5'-Phospho-D-1'-ribulosylformimino)-5-amino-1-(5''-phospho-D-ribosyl)-4-imidazolecarboxamide => D-erythro-1-(Imidazol-4-yl)glycerol 3-phosphate. N-(5'-Phospho-D-1'-ribulosylformimino)-5-amino-1-(5''-phospho-D-ribosyl)-4-imidazolecarboxamide + L-Glutamine <=> D-erythro-1-(Imidazol-4-yl)glycerol 3-phosphate + 1-(5'-Phosphoribosyl)-5-amino-4-imidazolecarboxamide + L-Glutamate (R04558, EC 4.3.2.10). Catalysed by imidazole glycerol-phosphate synthase subunit HisF: M3Q_3678; imidazole glycerol-phosphate synthase subunit HisH: M3Q_3668.
6. D-erythro-1-(Imidazol-4-yl)glycerol 3-phosphate => 3-(Imidazol-4-yl)-2-oxopropyl phosphate. D-erythro-1-(Imidazol-4-yl)glycerol 3-phosphate <=> 3-(Imidazol-4-yl)-2-oxopropyl phosphate + H2O (R03457, EC 4.2.1.19). Catalysed by imidazoleglycerol-phosphate dehydratase: M3Q_3667.
7. 3-(Imidazol-4-yl)-2-oxopropyl phosphate <=> L-Histidinol phosphate. L-Histidinol phosphate + 2-Oxoglutarate <=> 3-(Imidazol-4-yl)-2-oxopropyl phosphate + L-Glutamate (R03243, EC 2.6.1.9). Catalysed by histidinol-phosphate aminotransferase: M3Q_878.
8. L-Histidinol phosphate => L-Histidinol. L-Histidinol phosphate + H2O <=> L-Histidinol + Orthophosphate (R03013, EC 3.1.3.15). Catalysed by histidinol-phosphatase: M3Q_665.
9. L-Histidinol => L-Histidinal. L-Histidinol + NAD+ <=> L-Histidinal + NADH + H+ (R03012, EC 1.1.1.23). Catalysed by histidinol dehydrogenase: M3Q_877.
10. L-Histidinal => L-Histidine. L-Histidinal + H2O + NAD+ <=> L-Histidine + NADH + H+ (R01163, EC 1.1.1.23). Catalysed by histidinol dehydrogenase: M3Q_877.

Reaction sequence 2 (genes listed for only part of it):
1. L-Histidine => Urocanate. L-Histidine <=> Urocanate + Ammonia (R01168, EC 4.3.1.3). Catalysed by histidine ammonia-lyase: M3Q_146, M3Q_769.
2. Urocanate => 4-Imidazolone-5-propanoate. 4-Imidazolone-5-propanoate <=> Urocanate + H2O (R02914, EC 4.2.1.49). Catalysed by urocanate hydratase: M3Q_147.
3. 4-Imidazolone-5-propanoate => N-Formimino-L-glutamate. 4-Imidazolone-5-propanoate + H2O <=> N-Formimino-L-glutamate (R02288, EC 3.5.2.7). Catalysed by imidazolonepropionase: M3Q_144.
4. N-Formimino-L-glutamate => N-Formyl-L-glutamate. Reaction R02286. No gene is listed for this step.
5. N-Formyl-L-glutamate => L-Glutamate. Reaction R00525. No gene is listed for this step.
Alternative to steps 4-5: N-Formimino-L-glutamate => L-Glutamate. N-Formimino-L-glutamate + H2O <=> L-Glutamate + Formamide (R02285, EC 3.5.3.8). Catalysed by formiminoglutamase: M3Q_143.

Further reactions:
L-Glutamate + L-Cysteine => gamma-L-Glutamyl-L-cysteine. ATP + L-Glutamate + L-Cysteine <=> ADP + Orthophosphate + gamma-L-Glutamyl-L-cysteine (R00894, EC 6.3.2.2). Catalysed by glutamate---cysteine ligase: M3Q_114.
Imidazole-4-acetaldehyde => Imidazole-4-acetate. Imidazole-4-acetaldehyde + NAD+ + H2O <=> Imidazole-4-acetate + NADH + H+ (R04065, EC 1.2.1.3). Catalysed by aldehyde dehydrogenase (NAD+): M3Q_2876.
L-Histidine => Histamine. L-Histidine <=> Histamine + CO2 (R01167, EC 4.1.1.22). Catalysed by histidine decarboxylase: M3Q_2843.

This pathway is Histidine metabolism - Acinetobacter baumannii TYTH-1.
KEGG pathway abh00340
Class: Metabolism > Amino acid metabolism

Modules complete in this genome:
Histidine biosynthesis, PRPP => histidine (M00026)
Histidine degradation, histidine => N-formiminoglutamate => glutamate (M00045)
